AGORA2 Lactobacillus paracasei subsp paracasei Lpp226: Citric acid cycle
Organism: Lactobacillus paracasei subsp paracasei Lpp226
6 reactions and 9 genes.
Reactions are grouped by the subsystem they have in other AGORA2 strains.

reaction | equation | compartment | EC | gene rule | PMID
Citrate Lyase | Citrate => Acetate + Oxaloacetate | cytoplasm | 4.1.3.6 | LPP226_RS06540 or LPP226_RS06535 | -
ITP oxaloacetate carboxy lyase adding ITP phosphoenolpyruvate forming, irreversible | ITP(3-) + Oxaloacetate => CO2 + IDP(3-) + Phosphoenolpyruvate | cytoplasm | - | LPP226_RS05025 or WP_003579476.1 | -
phosphoenolpyruvate carboxykinase | ATP + Oxaloacetate => ADP + CO2 + Phosphoenolpyruvate | cytoplasm | 4.1.1.49 | 1256226.3.2070_20.peg | -
succinate dehydrogenase | FAD + Succinate <=> FADH2 + Fumarate | cytoplasm | 1.3.5.2 | LPP226_RS06980 | -
Fumarase | Fumarate + H2O <=> L-malate | cytoplasm | 4.2.1.2 | 1256226.3.2203_36.peg | -
malic enzyme (NAD) | L-malate + NAD+ => CO2 + NADH + Pyruvate | cytoplasm | 1.1.1.38 | LPP226_RS12875 or WP_003569265.1 | -